SRR9206366.asm1 (Gibbons-Lab/2021_microbiome_course_data): Membrane Lipid Metabolism
Organism: an organism or community that the file does not name
16 reactions and 9 genes.
The model file names no subsystems; reactions are grouped by the subsystem or pathway that their identifiers have in BiGG, VMH, KEGG or MetaCyc, so a group may be only a fragment of its pathway.

1. Acetyl-CoA C-acyltransferase (hexanoyl-CoA) (r) (ACACT3r), EC 2.3.1.9
   Acetyl-CoA + Hexanoyl-CoA (n-C6:0CoA) <=> 3-Oxooctanoyl-CoA + Coenzyme A  (cytosol)
   MetaNetX MNXR95197

2. Acetyl-CoA carboxylase (ACCOAC), EC 6.4.1.2
   Acetyl-CoA + ATP + Bicarbonate => ADP + H+ + Malonyl CoA + Phosphate  (cytosol)
   Genes: k141_27_102 or k141_27_104 or k141_27_39 or (k141_27_102 and k141_32_406)
   Rhea 11308, 11309; KEGG R00742; MetaNetX MNXR95219

3. Malonyl-CoA-ACP transacylase (MCOATA), EC 2.3.1.-, 2.3.1.0, 2.3.1.39, 2.3.1.85, 2.3.1.86
   Acyl carrier protein + Malonyl CoA <=> Coenzyme A + Malonyl-[acyl-carrier protein]  (cytosol)
   Genes: k141_43_2 or (k141_10_9 and k141_43_2)
   KEGG R01626; MetaNetX MNXR101421

4. Acyl-CoA dehydrogenase (hexanoyl-CoA) (ACOAD2f), EC 1.3.99.3
   Flavin adenine dinucleotide oxidized + Hexanoyl-CoA (n-C6:0CoA) <=> Flavin adenine dinucleotide reduced + Trans-Hex-2-enoyl-CoA  (cytosol)
   Genes: k141_27_154
   MetaNetX MNXR95303

5. Acyl-CoA dehydrogenase (octanoyl-CoA) (ACOAD3f), EC 1.3.3.6, 1.3.8.7, 1.3.8.8, 1.3.99.-, 1.3.99.3
   Flavin adenine dinucleotide oxidized + Octanoyl-CoA (n-C8:0CoA) <=> Flavin adenine dinucleotide reduced + Trans-Oct-2-enoyl-CoA  (cytosol)
   Genes: k141_27_154
   Rhea 30943, 30944; KEGG R03777; MetaNetX MNXR95304

6. Acyl-CoA dehydrogenase (decanoyl-CoA) (ACOAD4f), EC 1.3.99.3
   Decanoyl-CoA (n-C10:0CoA) + Flavin adenine dinucleotide oxidized <=> Trans-Dec-2-enoyl-CoA + Flavin adenine dinucleotide reduced  (cytosol)
   Genes: k141_27_154
   MetaNetX MNXR95298

7. Acyl-CoA dehydrogenase (dodecanoyl-CoA) (ACOAD5f), EC 1.3.3.6, 1.3.8.7, 1.3.8.8, 1.3.99.-, 1.3.99.3
   Dodecanoyl-CoA (n-C12:0CoA) + Flavin adenine dinucleotide oxidized <=> Trans-Dodec-2-enoyl-CoA + Flavin adenine dinucleotide reduced  (cytosol)
   Genes: k141_27_154
   Rhea 31039, 31040; KEGG R03857; MetaNetX MNXR95299

8. Acyl-CoA dehydrogenase (tetradecanoyl-CoA) (ACOAD6f), EC 1.3.3.6, 1.3.8.7, 1.3.8.8, 1.3.8.9, 1.3.99.-, 1.3.99.3
   Flavin adenine dinucleotide oxidized + Tetradecanoyl-CoA (n-C14:0CoA) <=> Flavin adenine dinucleotide reduced + Trans-Tetradec-2-enoyl-CoA  (cytosol)
   Genes: k141_27_154
   Rhea 28358, 28359; KEGG R03990; MetaNetX MNXR95300

9. 3-cis-2-trans-enoyl-CoA isomerase (CTECOAI6), EC 5.3.3.8
   Tetradecenoyl-CoA (n-C14:1CoA) <=> Trans-Tetradec-2-enoyl-CoA  (cytosol)
   MetaNetX MNXR96940

10. Acyl-CoA dehydrogenase (hexadecanoyl-CoA) (ACOAD7f), EC 1.3.3.6, 1.3.8.7, 1.3.8.8, 1.3.8.9, 1.3.99.-, 1.3.99.3
   Flavin adenine dinucleotide oxidized + Palmitoyl-CoA (n-C16:0CoA) <=> Flavin adenine dinucleotide reduced + Trans-Hexadec-2-enoyl-CoA  (cytosol)
   Genes: k141_27_154
   Rhea 30747, 30748; KEGG R01279; MetaNetX MNXR95301

11. Acyl-CoA dehydrogenase (octadecanoyl-CoA) (ACOAD8f)
   Flavin adenine dinucleotide oxidized + Stearoyl-CoA (n-C18:0CoA) <=> Flavin adenine dinucleotide reduced + Trans-Octadec-2-enoyl-CoA  (cytosol)
   Genes: k141_27_154
   Rhea 40843, 40844; MetaNetX MNXR95317

12. Acetyl-CoA C-acyltransferase (3-oxovaleryl-CoA) (VCACT)
   Acetyl-CoA + Propanoyl-CoA <=> 3-Ocopentanoyl-CoA + Coenzyme A  (cytosol)
   MetaNetX MNXR105195

13. 3-hydroxyacyl-CoA dehydrogenase (3-hydroxyacyl-CoA dehydrogenase (3-oxovaleryl-CoA)) (HVCD)
   3-Ocopentanoyl-CoA + H+ + Nicotinamide adenine dinucleotide - reduced <=> 3-Hydroxypentoyl-CoA + Nicotinamide adenine dinucleotide  (cytosol)
   MetaNetX MNXR100745

14. 3-hydroxyacyl-CoA dehydratase (3-hydroxypentanoyl-CoA) (VECOAH)
   3-Hydroxypentoyl-CoA <=> H2O + Pent-2-enoyl-CoA  (cytosol)
   MetaNetX MNXR105198

15. Acyl-CoA dehydrogenase (butanoyl-CoA) (ACOAD1f), EC 1.3.3.6, 1.3.8.1, 1.3.8.7, 1.3.99.-, 1.3.99.3
   Butanoyl-CoA + Flavin adenine dinucleotide oxidized => Crotonoyl-CoA + Flavin adenine dinucleotide reduced  (cytosol)
   Genes: k141_27_154
   Rhea 24004, 24005; KEGG R01175; MetaNetX MNXR95302

16. Acyl-CoA dehydrogenase (butanoyl-CoA) (ACOAD1fr)
   Crotonoyl-CoA + Flavin adenine dinucleotide reduced => Butanoyl-CoA + Flavin adenine dinucleotide oxidized  (cytosol)
   Genes: k141_27_154 or k141_27_155 or k141_27_156

Genes: k141_27_102, k141_27_104, k141_27_39, k141_32_406, k141_27_154, k141_27_155, k141_27_156, k141_43_2, k141_10_9